One subsystem of target_model_Cluster22_nrps (kaist-sbml/gem), a genome-scale metabolic model of an organism or community that the file does not name: 4 reactions and 7 genes.

reaction | equation | compartment | EC | gene rule | PMID
(2S,3S)-3-Hydroxy-2-methylbutanoyl-CoA hydro-liase | H2O + trans-2-Methylbut-2-enoyl-CoA <-> (S)-3-Hydroxy-2-methylbutyryl-CoA | cytoplasm | - | SAP1_RS07250 or SAP1_RS12150 or SAP1_RS37175 or SAP1_RS06730 or SAP1_RS32015 or SAP1_RS04095 | -
(S)-3-Hydroxyisobutyryl-CoA hydro-lyase | H2O + 2-Methylprop-2-enoyl-CoA <-> (S)-3-Hydroxyisobutyryl-CoA | cytoplasm | - | SAP1_RS07250 or SAP1_RS12150 or SAP1_RS37175 or SAP1_RS06730 or SAP1_RS32015 or SAP1_RS04095 | -
3-hydroxyisovaleryl-CoA hydro-lyase | H2O + 3-Methylbut-2-enoyl-CoA <-> 3-Hydroxyisovaleryl-CoA | cytoplasm | - | SAP1_RS07250 or SAP1_RS12150 or SAP1_RS37175 or SAP1_RS06730 or SAP1_RS32015 or SAP1_RS04095 | -
acetyl-CoA:propanoyl-CoA 2-C-acetyltransferase; | Coenzyme A + 2-Methyl-3-acetoacetyl-CoA <-> Acetyl-CoA + Propanoyl-CoA | cytoplasm | - | SAP1_RS06715 | -

Subsystem: Valine, leucine and isoleucine degradation